Path2Models BMID000000140906: Fatty acid degradation
Organism: Corynebacterium diphtheriae (strain CDCE 8392)
10 reactions and 15 genes.
The model assigns no subsystems; reactions are grouped by the KEGG pathway of their KEGG reaction, so a group may be only a fragment of its pathway. Arrows are two-way because the pipeline did not curate directions.

1. (S)-3-Hydroxybutanoyl-CoA hydro-lyase (MNXR1863_i), EC 4.2.1.-, 4.2.1.116, 4.2.1.17, 4.2.1.55
   H2O + crotonoyl-CoA(4-) <-> (S)-3-hydroxybutanoyl-CoA(4-)  (intracellular)
   Genes: CDCE8392_0725 or MetaCyc_GHJP_744_MONOMER or MetaCyc_GHJP_817_MONOMER
   KEGG R03026

2. (S)-Hydroxyhexanoyl-CoA hydro-lyase (MNXR1866_i), EC 4.2.1.-, 4.2.1.17, 4.2.1.74
   H2O + trans-hex-2-enoyl-CoA <-> (S)-3-hydroxyhexanoyl-CoA  (intracellular)
   Genes: CDCE8392_0725
   KEGG R04749

3. (S)-Hydroxyoctanoyl-CoA hydro-lyase (MNXR1867_i), EC 4.2.1.17, 4.2.1.74
   H2O + trans-oct-2-enoyl-CoA <-> (S)-3-hydroxyoctanoyl-CoA  (intracellular)
   Genes: CDCE8392_0725
   KEGG R04746

4. (S)-Hydroxydecanoyl-CoA hydro-lyase (MNXR1868_i), EC 4.2.1.17, 4.2.1.74
   H2O + trans-dec-2-enoyl-CoA <-> (S)-3-hydroxydecanoyl-CoA  (intracellular)
   Genes: CDCE8392_0725 or MetaCyc_GHJP_744_MONOMER or MetaCyc_GHJP_817_MONOMER
   KEGG R04744

5. (S)-3-Hydroxydodecanoyl-CoA hydro-lyase (MNXR1869_i), EC 4.2.1.17, 4.2.1.74
   H2O + trans-dodec-2-enoyl-CoA(4-) <-> (S)-3-hydroxylauroyl-CoA  (intracellular)
   Genes: CDCE8392_0725
   KEGG R04170

6. (S)-3-Hydroxytetradecanoyl-CoA hydro-lyase (MNXR1870_i), EC 4.2.1.17, 4.2.1.74
   H2O + trans-tetradec-2-enoyl-CoA <-> (S)-3-hydroxytetradecanoyl-CoA  (intracellular)
   Genes: CDCE8392_0725
   KEGG R04740

7. (S)-3-Hydroxyhexadecanoyl-CoA hydro-lyase (MNXR1871_i), EC 4.2.1.17, 4.2.1.74
   H2O + (E)-hexadec-2-enoyl-CoA <-> (S)-3-hydroxypalmitoyl-CoA  (intracellular)
   Genes: CDCE8392_0725
   KEGG R04738

8. Palmitate:CoA ligase (AMP-forming) (MNXR2003_i), EC 6.2.1.12, 6.2.1.3
   diphosphate(3-) + AMP + palmitoyl-CoA <-> palmitate + CoA + ATP  (intracellular)
   Genes: CDCE8392_0336 or CDCE8392_0337 or MetaCyc_GHJP_323_MONOMER or MetaCyc_GHJP_350_MONOMER or MetaCyc_GHJP_351_MONOMER or MetaCyc_GHJP_966_MONOMER or MetaCyc_GHJP_2149_MONOMER
   KEGG R01280

9. primary_alcohol:NAD+ oxidoreductase (MNXR5765_i), EC 1.1.1.1, 1.1.1.71
   H(+) + NADH(2-) + aldehyde <-> NAD(+) + a primary alcohol  (intracellular)
   Genes: CDCE8392_2008 or MetaCyc_GHJP_2062_MONOMER or MetaCyc_GHJP_2101_MONOMER
   KEGG R00623, R07326

10. Aldehyde:NAD+ oxidoreductase (MNXR5569_i), EC 1.2.1.3, 1.2.1.5
   H2O + aldehyde + NAD(+) <-> 2 H(+) + NADH(2-) + fatty acid anion  (intracellular)
   Genes: MetaCyc_GHJP_2063_MONOMER or MetaCyc_GHJP_2280_MONOMER
   KEGG R00538, R00631